A KEGG organism pathway
Organism: Salmonella enterica subsp. enterica serovar Paratyphi C (Prokaryotes > Bacteria > Enterobacteria > Salmonella)
Genes are placed on KEGG's reference pathway by orthology. The organism may not use every step.

## Reactions
* L-Tyrosine => L-Tyrosyl-tRNA(Tyr). ATP + L-Tyrosine + tRNA(Tyr) <=> AMP + Diphosphate + L-Tyrosyl-tRNA(Tyr) (R02918, EC 6.1.1.1). Catalysed by tyrosyl-tRNA synthetase: tyrS (SPC_2282).
* L-Alanine => L-Alanyl-tRNA. ATP + L-Alanine + tRNA(Ala) <=> AMP + Diphosphate + L-Alanyl-tRNA (R03038, EC 6.1.1.7). Catalysed by alanyl-tRNA synthetase: alaS (SPC_2868).
* L-Arginine => L-Arginyl-tRNA(Arg). ATP + L-Arginine + tRNA(Arg) <=> AMP + Diphosphate + L-Arginyl-tRNA(Arg) (R03646, EC 6.1.1.19). Catalysed by arginyl-tRNA synthetase: argS (SPC_1803).
* L-Asparagine => L-Asparaginyl-tRNA(Asn). ATP + L-Asparagine + tRNA(Asn) <=> AMP + Diphosphate + L-Asparaginyl-tRNA(Asn) (R03648, EC 6.1.1.22). Catalysed by asparaginyl-tRNA synthetase: asnS (SPC_1001).
* L-Cysteine => L-Cysteinyl-tRNA(Cys). ATP + L-Cysteine + tRNA(Cys) <=> AMP + Diphosphate + L-Cysteinyl-tRNA(Cys) (R03650, EC 6.1.1.16). Catalysed by cysteinyl-tRNA synthetase: cysS (SPC_0551).
* L-Glutamine => Glutaminyl-tRNA. ATP + L-Glutamine + tRNA(Gln) <=> AMP + Diphosphate + Glutaminyl-tRNA (R03652, EC 6.1.1.18). Catalysed by glutaminyl-tRNA synthetase: glnS (SPC_0695).
* Glycine => Glycyl-tRNA(Gly). ATP + Glycine + tRNA(Gly) <=> AMP + Diphosphate + Glycyl-tRNA(Gly) (R03654, EC 6.1.1.14). Catalysed by glycyl-tRNA synthetase alpha chain: glyQ (SPC_3735); glycyl-tRNA synthetase beta chain: glyS (SPC_3734).
* L-Histidine => L-Histidyl-tRNA(His). ATP + L-Histidine + tRNA(His) <=> AMP + Diphosphate + L-Histidyl-tRNA(His) (R03655, EC 6.1.1.21). Catalysed by histidyl-tRNA synthetase: hisS (SPC_1132).
* L-Isoleucine => L-Isoleucyl-tRNA(Ile). ATP + L-Isoleucine + tRNA(Ile) <=> AMP + Diphosphate + L-Isoleucyl-tRNA(Ile) (R03656, EC 6.1.1.5). Catalysed by isoleucyl-tRNA synthetase: ileS (SPC_0048).
* L-Leucine => L-Leucyl-tRNA. ATP + L-Leucine + tRNA(Leu) <=> AMP + Diphosphate + L-Leucyl-tRNA (R03657, EC 6.1.1.4). Catalysed by leucyl-tRNA synthetase: leuS (SPC_0664).
* L-Lysine => L-Lysyl-tRNA. ATP + L-Lysine + tRNA(Lys) <=> AMP + Diphosphate + L-Lysyl-tRNA (R03658, EC 6.1.1.6). Catalysed by lysyl-tRNA synthetase, class II: lysS (SPC_3099).
* L-Methionine => L-Methionyl-tRNA. ATP + L-Methionine + tRNA(Met) <=> AMP + Diphosphate + L-Methionyl-tRNA (R03659, EC 6.1.1.10). Catalysed by methionyl-tRNA synthetase: metG (SPC_1548).
* L-Methionyl-tRNA + 10-Formyltetrahydrofolate <=> Tetrahydrofolate + N-Formylmethionyl-tRNA (R03940, EC 2.1.2.9). Catalysed by methionyl-tRNA formyltransferase: fmt (SPC_3476).
* L-Phenylalanine => L-Phenylalanyl-tRNA(Phe). ATP + L-Phenylalanine + tRNA(Phe) <=> AMP + Diphosphate + L-Phenylalanyl-tRNA(Phe) (R03660, EC 6.1.1.20). Catalysed by phenylalanyl-tRNA synthetase alpha chain: pheS (SPC_2394); phenylalanyl-tRNA synthetase beta chain: pheT (SPC_2393).
* L-Proline => L-Prolyl-tRNA(Pro). ATP + L-Proline + tRNA(Pro) <=> AMP + Diphosphate + L-Prolyl-tRNA(Pro) (R03661, EC 6.1.1.15). Catalysed by prolyl-tRNA synthetase: proS (SPC_0258).
* L-Serine => L-Seryl-tRNA(Ser). ATP + L-Serine + tRNA(Ser) <=> AMP + Diphosphate + L-Seryl-tRNA(Ser) (R03662, EC 6.1.1.11). Catalysed by seryl-tRNA synthetase: serS (SPC_0963).
* L-Threonine => L-Threonyl-tRNA(Thr). ATP + L-Threonine + tRNA(Thr) <=> AMP + Diphosphate + L-Threonyl-tRNA(Thr) (R03663, EC 6.1.1.3). Catalysed by threonyl-tRNA synthetase: thrS (SPC_2399).
* L-Tryptophan => L-Tryptophanyl-tRNA(Trp). ATP + L-Tryptophan + tRNA(Trp) <=> AMP + Diphosphate + L-Tryptophanyl-tRNA(Trp) (R03664, EC 6.1.1.2). Catalysed by tryptophanyl-tRNA synthetase: trpS (SPC_3550), trpS2 (SPC_4644).
* L-Valine => L-Valyl-tRNA(Val). ATP + L-Valine + tRNA(Val) <=> AMP + Diphosphate + L-Valyl-tRNA(Val) (R03665, EC 6.1.1.9). Catalysed by valyl-tRNA synthetase: valS (SPC_4608).
* L-Aspartate => L-Aspartyl-tRNA(Asp). tRNA(Asp) + L-Aspartate + ATP <=> L-Aspartyl-tRNA(Asp) + Diphosphate + AMP (R05577, EC 6.1.1.12). Catalysed by aspartyl-tRNA synthetase: aspS (SPC_1812).
* L-Glutamate => L-Glutamyl-tRNA(Glu). tRNA(Glu) + L-Glutamate + ATP <=> L-Glutamyl-tRNA(Glu) + Diphosphate + AMP (R05578, EC 6.1.1.17). Catalysed by glutamyl-tRNA synthetase: gltX (SPC_1242).
* L-Serine => L-Seryl-tRNA(Sec). ATP + L-Serine + tRNA(Sec) <=> AMP + Diphosphate + L-Seryl-tRNA(Sec) (R08218, EC 6.1.1.11). Catalysed by seryl-tRNA synthetase: serS.
* L-Seryl-tRNA(Sec) => L-Selenocysteinyl-tRNA(Sec). L-Seryl-tRNA(Sec) + Selenophosphoric acid <=> L-Selenocysteinyl-tRNA(Sec) + Orthophosphate (R08219, EC 2.9.1.1). Catalysed by L-seryl-tRNA(Ser) seleniumtransferase: selA (SPC_3763), SPC_4578.

## Other genes on the map
* SPC_t002: tRNA-Ala [K14218]
* SPC_t022: tRNA-Ala [K14218]
* SPC_t023: tRNA-Ala [K14218]
* SPC_t056: tRNA-Ala [K14218]
* SPC_t074: tRNA-Ala [K14218]
* SPC_t006: tRNA-Arg [K14219]
* SPC_t026: tRNA-Arg [K14219]
* SPC_t039: tRNA-Arg [K14219]
* SPC_t040: tRNA-Arg [K14219]
* SPC_t044: tRNA-Arg [K14219]
* SPC_t045: tRNA-Arg [K14219]
* SPC_t046: tRNA-Arg [K14219]
* SPC_t068: tRNA-Arg [K14219]
* SPC_t024: tRNA-Asn [K14220]
* SPC_t028: tRNA-Asn [K14220]
* SPC_t029: tRNA-Asn [K14220]
* SPC_t030: tRNA-Asn [K14220]
* SPC_t003: tRNA-Asp [K14221]
* SPC_t004: tRNA-Asp [K14221]
* SPC_t066: tRNA-Asp [K14221]
* SPC_t033: tRNA-Cys [K14222]
* SPC_t007: tRNA-Gln [K14223]
* SPC_t008: tRNA-Gln [K14223]
* SPC_t010: tRNA-Gln [K14223]
* SPC_t011: tRNA-Gln [K14223]
* SPC_t043: tRNA-Glu [K14224]
* SPC_t060: tRNA-Glu [K14224]
* SPC_t065: tRNA-Glu [K14224]
* SPC_t072: tRNA-Glu [K14224]
* SPC_t032: tRNA-Gly [K14225]
* SPC_t050: tRNA-Gly [K14225]
* SPC_t063: tRNA-Gly [K14225]
* SPC_t076: tRNA-Gly [K14225]
* SPC_t077: tRNA-Gly [K14225]
* SPC_t078: tRNA-Gly [K14225]
* SPC_t069: tRNA-His [K14226]
* SPC_t001: tRNA-Ile [K14227]
* SPC_t057: tRNA-Ile [K14227]
* SPC_t073: tRNA-Ile [K14227]
* SPC_t012: tRNA-Leu [K14228]
* SPC_t034: tRNA-Leu [K14228]
* SPC_t054: tRNA-Leu [K14228]
* SPC_t070: tRNA-Leu [K14228]
* SPC_t079: tRNA-Leu [K14228]
* SPC_t080: tRNA-Leu [K14228]
* SPC_t081: tRNA-Leu [K14228]
* SPC_t082: tRNA-Leu [K14228]
* SPC_t014: tRNA-Lys [K14229]
* SPC_t015: tRNA-Lys [K14229]
* SPC_t016: tRNA-Lys [K14229]
* SPC_t018: tRNA-Lys [K14229]
* SPC_t009: tRNA-Met [K14230]
* SPC_t013: tRNA-Met [K14230]
* SPC_t048: tRNA-Met [K14230]
* SPC_t049: tRNA-Met [K14230]
* SPC_t052: tRNA-Met [K14230]
* SPC_t053: tRNA-Met [K14230]
* SPC_t051: tRNA-Phe [K14231]
* SPC_t075: tRNA-Phe [K14231]
* SPC_t027: tRNA-Pro [K14232]
* SPC_t058: tRNA-Pro [K14232]
* SPC_t071: tRNA-Pro [K14232]
* SPC_t017: tRNA-Ser [K14233]
* SPC_t031: tRNA-Ser [K14233]
* SPC_t041: tRNA-Ser [K14233]
* SPC_t042: tRNA-Ser [K14233]
* SPC_t047: tRNA-Ser [K14233]
* SPC_t005: tRNA-Thr [K14234]
* SPC_t025: tRNA-Thr [K14234]
* SPC_t055: tRNA-Thr [K14234]
* SPC_t061: tRNA-Thr [K14234]
* SPC_t064: tRNA-Thr [K14234]
* SPC_t067: tRNA-Trp [K14235]
* SPC_t035: tRNA-Tyr [K14236]
* SPC_t036: tRNA-Tyr [K14236]
* SPC_t062: tRNA-Tyr [K14236]
* SPC_t019: tRNA-Val [K14237]
* SPC_t020: tRNA-Val [K14237]
* SPC_t021: tRNA-Val [K14237]
* SPC_t037: tRNA-Val [K14237]
* SPC_t038: tRNA-Val [K14237]
* SPC_t059: tRNA-Sec [K14238]

The pathway described above: Aminoacyl-tRNA biosynthesis - Salmonella enterica subsp. enterica serovar Paratyphi C
KEGG pathway sei00970
Class: Genetic Information Processing > Translation
